Generated by homology with MetaCyc database (JunGeng/Microbiota-D3): Entner-Doudoroff pathway II (non-phosphorylative)
Organism: Clostridium sp. HGF2
4 reactions and 6 genes.

1. glycerate 2-kinase, EC 2.7.1.165
   ATP + (R)-glycerate => 2-phospho-D-glycerate + ADP + H+  (system)
   Genes: WP_008819234.1 or WP_009588401.1
   Rhea 27378; KEGG R08572

2. enolase;phosphoglycerate enolase;phosphopyruvate hydratase, EC 4.2.1.11
   2-phospho-D-glycerate <=> phosphoenolpyruvate + H2O  (system)
   Genes: WP_002605972.1
   Rhea 10167; KEGG R00658

3. pyruvate kinase, EC 2.7.1.40
   ADP + phosphoenolpyruvate + H+ => ATP + pyruvate  (system)
   Genes: WP_002608652.1 or WP_008817274.1
   Rhea 18157; KEGG R00200

4. pyruvate synthase;pyruvate:ferredoxin oxidoreductase;pyruvate ferredoxin oxidoreductase;pyruvate-ferredoxin oxidoreductase, EC 1.2.7.1
   CoA + 2 Oxidized-ferredoxins + pyruvate <=> acetyl-CoA + CO2 + H+ + 2 Reduced-ferredoxins  (system)
   Genes: WP_002608271.1
   Rhea 12768; KEGG R01196